Unassigned in Escherichia coli IHE3034
Subsystem of AGORA2 Escherichia coli IHE3034, a genome-scale metabolic model of Escherichia coli IHE3034, version 2.01. It holds 5 reactions and 10 genes.

- ATP + H+ + Propionate -> Propinol adenylate + Diphosphate in the cytosol. Propanoate:CoA ligase (AMP-forming) irreversible, encoded by ECOK1_RS23590 or WP_000078225.1.
- Propinol adenylate + CoA <-> AMP + H+ + Propanoyl-CoA in the cytosol. Propinol Adenylate:Coa Ligase (AMP-Forming) Ec:6.2.1.17 Ec:6.2.1.1, encoded by ECOK1_RS23590 or WP_000078225.1.
- ATP + D-glycerate -> 3-Phospho-D-glycerate + ADP + H+ in the cytosol. ATP:(R)-Glycerate 3-Phosphotransferase Ec:2.7.1.31, encoded by (ECOK1_RS24920 or WP_000706587.1 or ECOK1_RS02555 or WP_001331490.1) or (ECOK1_RS14285 or WP_001296097.1 or ECOK1_RS09140).
- Isocitrate + NADP+ <-> oxalatosuccinate(3-) + H+ + NADPH in the cytosol. Isocitrate:NADP+ Oxidoreductase (Decarboxylating) Ec:1.1.1.42, encoded by ECOK1_RS06415.
- oxalatosuccinate(3-) + H+ -> 2-Oxoglutarate + CO2 in the cytosol. Oxalosuccinate:NADP+ Oxidoreductase (Decarboxylating) Ec:1.1.1.42, encoded by ECOK1_RS06415.

Genes: ECOK1_RS06415, ECOK1_RS23590, WP_000078225.1, ECOK1_RS24920, WP_000706587.1, ECOK1_RS02555, WP_001331490.1, ECOK1_RS14285, WP_001296097.1, ECOK1_RS09140